Alanine, aspartate and glutamate metabolism in Heyndrickxia coagulans DSM 1 = ATCC 7050
Subsystem of KBase model GCF_000832905.1, a genome-scale metabolic model of Heyndrickxia coagulans DSM 1 = ATCC 7050. It holds 12 reactions and 16 genes.
The model file names no subsystems; reactions are grouped by the subsystem or pathway that their identifiers have in BiGG, VMH, KEGG or MetaCyc, so a group may be only a fragment of its pathway.

- H2O + O2 + L-Aspartate => NH3 + H2O2 + Oxaloacetate in the cytosol. L-Aspartic acid:oxygen oxidoreductase (deaminating) (EC 1.4.3.16, 1.4.3.2), encoded by nadB [BF29_RS14315].
- 2-Oxoglutarate + L-Aspartate <=> L-Glutamate + Oxaloacetate in the cytosol. L-Aspartate:2-oxoglutarate aminotransferase (EC 2.6.1.1), encoded by BF29_RS09395 and BF29_RS02910 and BF29_RS14490 and BF29_RS15095.
- L-Glutamine + D-fructose-6-phosphate <=> L-Glutamate + D-Glucosamine phosphate in the cytosol. L-glutamine:D-fructose-6-phosphate isomerase (deaminating) (EC 2.6.1.16), encoded by glmS [BF29_RS13310] and glmS [BF29_RS12845].
- 2 H2O + NAD + 1-Pyrroline-5-carboxylate <=> NADH + L-Glutamate + H+ in the cytosol. (S)-1-pyrroline-5-carboxylate:NAD+ oxidoreductase (EC 1.5.1.12), encoded by pruA [BF29_RS05390].
- H2O + NAD + L-Glutamate <=> NADH + NH3 + 2-Oxoglutarate + H+ in the cytosol. L-Glutamate:NAD+ oxidoreductase (deaminating) (EC 1.4.1.2, 1.4.1.3, 1.4.1.4), encoded by BF29_RS03155.
- 2-Oxoglutarate + GABA <=> L-Glutamate + 4-Oxobutanoate in the cytosol. 4-Aminobutanoate:2-oxoglutarate aminotransferase (EC 2.6.1.19), encoded by gabT [BF29_RS08095] and safA [BF29_RS04565].
- ATP + NH3 + L-Glutamate => ADP + Phosphate + L-Glutamine + H+ in the cytosol. L-Glutamate:ammonia ligase (ADP-forming) (EC 6.3.1.2), encoded by glnA [BF29_RS02790].
- NADP + 2 L-Glutamate <=> NADPH + 2-Oxoglutarate + L-Glutamine + H+ in the cytosol. L-Glutamate:NADP+ oxidoreductase (transaminating) (EC 1.4.1.13), encoded by gltB [BF29_RS07325] and BF29_RS07330.
- H2O + NAD + L-Alanine <=> NADH + NH3 + Pyruvate + H+ in the cytosol. L-Alanine:NAD+ oxidoreductase (deaminating) (EC 1.4.1.1), encoded by ald [BF29_RS05275].
- ATP + L-Aspartate + Citrulline <=> PPi + AMP + 2 H+ + L-Argininosuccinate in the cytosol. L-Citrulline:L-aspartate ligase (AMP-forming) (EC 6.3.4.5), encoded by BF29_RS02650.
- L-Argininosuccinate <=> L-Arginine + Fumarate in the cytosol. 2-(Nomega-L-arginino)succinate arginine-lyase (fumarate-forming) (EC 4.3.2.1), encoded by argH [BF29_RS02645].
- ATP + NH3 + L-Aspartate => PPi + AMP + 2 H+ + L-Asparagine in the cytosol. L-Aspartate:ammonia ligase (AMP-forming) (EC 6.3.1.1, 6.3.5.4), no gene assigned.